One subsystem of 1091045.3 (emmamglass/PATHGENN), a genome-scale metabolic model of Cutibacterium acnes subsp. defendens ATCC 11828: 13 reactions and 10 genes.
The model file names no subsystems; reactions are grouped by the subsystem or pathway that their identifiers have in BiGG, VMH, KEGG or MetaCyc, so a group may be only a fragment of its pathway.
Gene identifiers with a prefix, such as pad:TIIST44_03045, appear to be sequence matches in KEGG and can belong to other species.

1. Indole Acetamide Hydrolase, EC 3.5.1.4
   Indole-3-acetamide + H2O → Indoleacetate + NH3  (cytosol)
   Genes: pad:TIIST44_03045 or vei:Veis_0353 or lagg:B0E33_10030 or bsed:DN745_04490

2. Indole-3-acetaldehyde:NAD+ oxidoreductase, EC 1.2.1.3
   Indoleacetaldehyde + H2O + NAD ⇌ NADH + 2 H+ + Indoleacetate  (cytosol)
   Genes: sld:T261_0279

3. Hydorogen-peroxide:hydrogen-peroxide oxidoreductase, EC 1.11.1.21, 1.11.1.6
   2 3-Hydroxyanthranilate + 4 O2 → 2 O2- + Cinnavalininate + 2 H2O2 + 2 H+  (cytosol)
   Genes: pad:TIIST44_05125

4. L-Tryptophan Indole-Lyase (Deaminating; Pyruvate-Forming), EC 4.1.99.1
   L-Tryptophan + H2O ⇌ indol + NH3 + Pyruvate  (cytosol)
   Genes: pad:TIIST44_09280

5. Arylformamidase, EC 3.5.1.9
   N-Formylkynurenine + H2O ⇌ L-Kynurenine + Formate + H+  (cytosol)
   Genes: vpe:Varpa_1674

6. Aryl-formylamine amidohydrolase, EC 3.5.1.9
   5-Hydroxy-N-formylkynurenine + H2O ⇌ 5-Hydroxykynurenine + Formate + H+  (cytosol)
   Genes: vpe:Varpa_1674

7. N-Formylanthranilate amidohydrolase, EC 3.5.1.9
   Formylanthranilate + H2O ⇌ Formate + H+ + Anthranilate  (cytosol)
   Genes: vpe:Varpa_1674

8. 2-Oxoadipate Dehydrogenase Complex, EC 1.2.4.2, 1.8.1.4, 2.3.1.61
   NAD + CoA + 2-Oxoadipate ⇌ Glutaryl-CoA + NADH + CO2  (cytosol)
   Genes: pac:PPA1261

9. Tryptamine:Oxygen Oxidoreductase(Deaminating), EC 1.4.3.22, 1.4.3.4, 1.4.3.6
   Tryptamine + H2O + O2 → NH3 + H2O2 + Indoleacetaldehyde  (cytosol)
   Genes: pad:TIIST44_05945

10. Serotonin Oxidase, EC 1.4.3.4
   Serotonin + H2O + O2 → NH3 + H2O2 + 5-Hydroxyindoleacetaldehyde  (cytosol)
   Genes: pad:TIIST44_05945

11. 5-Hydroxyindoleacetaldehyde:NAD+ oxidoreductase, EC 1.2.1.3
   5-Hydroxyindoleacetaldehyde + H2O + NAD ⇌ 5-Hydroxyindoleacetate + NADH + 2 H+  (cytosol)
   Genes: sld:T261_0279

12. 3-Hydroxykynurenamine:Oxygen Oxidoreductase(Deaminating)(Flavin-Containing), EC 1.4.3.4
   3-Hydroxykynurenamine + O2 → Quinoline-4,8-diol + NH3 + H2O2  (cytosol)
   Genes: pad:TIIST44_05945

13. 5-Hydroxykynurenamine:Oxygen Oxidoreductase(Deaminating)(Flavin-Containing), EC 1.4.3.4
   5-Hydroxykynurenamine + O2 → Quinoline-4,6-diol + NH3 + H2O2  (cytosol)
   Genes: pad:TIIST44_05945

Genes: pad:TIIST44_03045, vei:Veis_0353, lagg:B0E33_10030, bsed:DN745_04490, pad:TIIST44_05125, pad:TIIST44_09280, vpe:Varpa_1674, sld:T261_0279, pac:PPA1261, pad:TIIST44_05945

Subsystem: Tryptophan metabolism